Mada85 (Talon-Jost/SynCom): streptomycin biosynthesis
Organism: an organism or community that the file does not name
6 reactions and 3 genes.

1. alpha-D-Glucose 1-phosphate 1,6-phosphomutase (rxn00704_c0), EC 5.4.2.2, 2.7.5.1
   Glucose-1-phosphate <-> D-glucose-6-phosphate  (cytosol)
   Genes: gnl_DSMZ_unitig_0_quiver_consensus_2338819_2337404 or gnl_DSMZ_unitig_0_quiver_consensus_2406976_2408379

2. D-Ribose 1,5-phosphomutase (rxn00778_c0), EC 5.4.2.2, 2.7.5.1
   Ribose 1-phosphate <-> ribose-5-phosphate  (cytosol)
   Genes: gnl_DSMZ_unitig_0_quiver_consensus_2338819_2337404 or gnl_DSMZ_unitig_0_quiver_consensus_2406976_2408379

3. myo-Inositol:NAD+ 2-oxidoreductase (rxn00879_c0), EC 1.1.1.18
   NAD + L-Inositol <-> H+ + NADH + 2-Inosose  (cytosol)
   Genes: gnl_DSMZ_unitig_0_quiver_consensus_3294432_3293425

4. alpha-D-Hexose 1-phosphate 1,6-phosphomutase (rxn02379_c0), EC 5.4.2.2, 2.7.5.1
   alpha-D-Hexose 1-phosphate <-> alpha-D-Hexose 6-phosphate  (cytosol)
   Genes: gnl_DSMZ_unitig_0_quiver_consensus_2338819_2337404 or gnl_DSMZ_unitig_0_quiver_consensus_2406976_2408379

5. alpha-D-glucose 1,6-phosphomutase (rxn12204_c0), EC 5.4.2.2, 2.7.5.1
   Glucose-1-phosphate <-> beta-D-Glucose 6-phosphate  (cytosol)
   Genes: gnl_DSMZ_unitig_0_quiver_consensus_2338819_2337404 or gnl_DSMZ_unitig_0_quiver_consensus_2406976_2408379

6. D-Ribose 1,5-phosphomutase (rxn15115_c0), EC 5.4.2.2, 2.7.5.1
   Ribose 1-phosphate <-> alpha-D-Ribose 5-phosphate  (cytosol)
   Genes: gnl_DSMZ_unitig_0_quiver_consensus_2338819_2337404 or gnl_DSMZ_unitig_0_quiver_consensus_2406976_2408379

Genes: gnl_DSMZ_unitig_0_quiver_consensus_2338819_2337404, gnl_DSMZ_unitig_0_quiver_consensus_2406976_2408379, gnl_DSMZ_unitig_0_quiver_consensus_3294432_3293425